Degradation of flavonoids - Flagellimonas sp. HMM57
KEGG pathway flg00946
Organism: Flagellimonas sp. HMM57 (Prokaryotes > Bacteria > Bacteroidota > Flagellimonas)
The steps and any description are KEGG's general ones. This genome's genes are matched to them by orthology.
Class: Metabolism > Biosynthesis of other secondary metabolites

Flavonoids are polyphenolic compounds with the C6-C3-C6 skeleton structure. Natural flavonoids, including their O-glycoside and C-glycoside forms, are synthesized as plant secondary metabolites and thus ubiquitously found in foods of plant origin. Because of the potential health benefits of dietary flavonoids, there has been much interest in characterizing the involvement of gut microbiome and identifying key metabolites and their interactions. For example, equol metabolized from soy products is known to have estrogenic activity.

Reactions
* Daidzin => Daidzein. Daidzin + H2O <=> Daidzein + beta-D-Glucose (R13051, EC 3.2.1.21). Catalysed by beta-glucosidase: LV716_03130, LV716_05340, bglX (LV716_05445), LV716_10900, LV716_10905, LV716_11135, bglX (LV716_13185).
* Genistin => Genistein. Genistin + H2O <=> Genistein + beta-D-Glucose (R13052, EC 3.2.1.21). Catalysed by beta-glucosidase: LV716_03130, LV716_05340, bglX, LV716_10900, LV716_10905, LV716_11135.
* Rutin => Isoquercitrin. Rutin + H2O <=> Isoquercitrin + beta-L-Rhamnose (R13063, EC 3.2.1.40). Catalysed by alpha-L-rhamnosidase: LV716_05900.
* Isoquercitrin => Quercetin. Isoquercitrin + H2O <=> Quercetin + beta-D-Glucose (R13065, EC 3.2.1.21). Catalysed by beta-glucosidase: LV716_03130, LV716_05340, bglX, LV716_10900, LV716_10905, LV716_11135.
* Naringin => Naringenin 7-O-beta-D-glucoside. Naringin + H2O <=> Naringenin 7-O-beta-D-glucoside + beta-L-Rhamnose (R13064, EC 3.2.1.40). Catalysed by alpha-L-rhamnosidase: LV716_05900.
* Naringenin 7-O-beta-D-glucoside => Naringenin. Naringenin 7-O-beta-D-glucoside + H2O <=> Naringenin + beta-D-Glucose (R13081, EC 3.2.1.21). Catalysed by beta-glucosidase: LV716_03130, LV716_05340, bglX, LV716_10900, LV716_10905, LV716_11135.
